One subsystem of Path2Models BMID000000140361, a genome-scale metabolic model of Leptospira interrogans serogroup Icterohaemorrhagiae serovar copenhageni (strain Fiocruz L1-130): 1 reaction and 2 genes.
The model assigns no subsystems; reactions are grouped by the KEGG pathway of their KEGG reaction, so a group may be only a fragment of its pathway. Arrows are two-way because the pipeline did not curate directions.

- tryptaminium + (-)-secologanin <-> 3alpha(S)-strictosidinium(1+) + H2O in the intracellular. 3-alpha(S)-Strictosidine tryptamine-lyase (EC 4.3.3.2), encoded by LIC_RS17320 or MetaCyc_GHQI_3357_MONOMER.

Genes: LIC_RS17320, MetaCyc_GHQI_3357_MONOMER

Subsystem: Indole alkaloid biosynthesis